Organism: Mus musculus
Category: Metabolic

Description:
A triglyceride (TG, triacylglycerol, TAG, or triacylglyceride) is an ester derived from glycerol and three fatty acids. Triglycerides are the main constituents of body fat in humans and other animals, as well as vegetable fat. They are also present in the blood to enable the bidirectional transference of adipose fat and blood glucose from the liver, and are a major component of human skin oils (Wikipedia). De novo biosynthesis of triglycerides is also known as the phosphatidic acid pathway, and it is mainly associated with the liver and adipose tissue. All membrane-localized enzymes are coloured dark green in the image. First, dihydroxyacetone phosphate (or glycerone phosphate) from glycolysis is used by the cytosolic enzyme glycerol-3-phosphate dehydrogenase [NAD(+)] to synthesize sn-glycerol 3-phosphate. Second, the mitochondrial outer membrane enzyme glycerol-3-phosphate acyltransferase esterifies an acyl-group to the sn-1 position of sn-glycerol 3-phosphate to form 1-acyl-sn-glycerol 3-phosphate (lysophosphatidic acid or LPA). The next three steps are localized to the endoplasmic reticulum membrane. The enzyme 1-acyl-sn-glycerol-3-phosphate acyltransferase converts LPA into phosphatidic acid (1,2-diacyl-sn-glycerol 3-phosphate) by esterifying an acyl-group to the sn-2 position of the glycerol backbone. Next, magnesium-dependent phosphatidate phosphatase catalyzes the conversion of phosphatidic acid into diacylglycerol. Last, the enzyme diacylglycerol O-acyltransferase synthesizes triacylglycerol from diacylglycerol and a fatty acyl-CoA.

Steps:
1. NADH + Dihydroxyacetone phosphate + Hydrogen Ion => NAD + Glycerol 3-phosphate; enzyme: Glycerol-3-phosphate dehydrogenase [NAD(+)], cytoplasmic (Gpd1)
2. Eicosanoyl-CoA + Glycerol 3-phosphate => Coenzyme A + LPA(20:0/0:0); enzyme: Glycerol-3-phosphate acyltransferase 1, mitochondrial (Gpam)
3. Transport: LPA(20:0/0:0) [Mitochondrial Outer Membrane] => LPA(20:0/0:0) [Endoplasmic Reticulum Membrane]
4. LPA(20:0/0:0) + Arachidonyl-CoA => Coenzyme A + PA(20:0/20:4(5Z,8Z,11Z,14Z)); enzyme: 1-acyl-sn-glycerol-3-phosphate acyltransferase beta (Agpat2)
5. Water + PA(20:0/20:4(5Z,8Z,11Z,14Z)) => DG(20:0/20:4(5Z,8Z,11Z,14Z)/0:0) + Phosphate; enzyme: Phosphatidate phosphatase LPIN1 (Lpin1)
6. Nervonoyl-CoA + DG(20:0/20:4(5Z,8Z,11Z,14Z)/0:0) => Coenzyme A + TG(20:0/20:4(5Z,8Z,11Z,14Z)/24:1(15Z)); enzyme: Diacylglycerol O-acyltransferase 1 (Dgat1)

Linked pathways:
Glycolysis via Dihydroxyacetone phosphate

Proteins:
Diacylglycerol O-acyltransferase 1 (Dgat1, Q9Z2A7); Glycerol-3-phosphate acyltransferase 1, mitochondrial (Gpam, Q61586); Phosphatidate phosphatase LPIN1 (Lpin1, Q91ZP3); 1-acyl-sn-glycerol-3-phosphate acyltransferase beta (Agpat2, Q8K3K7); Glycerol-3-phosphate dehydrogenase [NAD(+)], cytoplasmic (Gpd1, P13707)

Metabolites:
Arachidonyl-CoA; Coenzyme A; DG(20:0/20:4(5Z,8Z,11Z,14Z)/0:0); Dihydroxyacetone phosphate; Eicosanoyl-CoA; Glycerol 3-phosphate; Hydrogen Ion; LPA(20:0/0:0); NAD; NADH; Nervonoyl-CoA; PA(20:0/20:4(5Z,8Z,11Z,14Z)); Phosphate; TG(20:0/20:4(5Z,8Z,11Z,14Z)/24:1(15Z)); Water

Pathway: De Novo Triacylglycerol Biosynthesis TG(20:0/20:4(5Z,8Z,11Z,14Z)/24:1(15Z)) (SMP0067520, PW068530)